Streptomycin biosynthesis in Gardnerella vaginalis
Subsystem of 2702.471 (emmamglass/bacterialvaginosis_interactions), a genome-scale metabolic model of Gardnerella vaginalis. It holds 4 reactions and 5 genes.
The model file names no subsystems; reactions are grouped by the subsystem or pathway that their identifiers have in BiGG, VMH, KEGG or MetaCyc, so a group may be only a fragment of its pathway.
Identifiers like gva:HMPREF0424_1276 are KEGG genes, often of other species, which seem to stand in for this genome's matching genes.

- 6-O-phosphonato-alpha-D-glucopyranose => Inositol 3-phosphate in the cytosol. 1D-myo-inositol-3-phosphate lyase (isomerizing) (EC 5.5.1.4), encoded by gva:HMPREF0424_1276.
- H2O + Inositol 3-phosphate => Phosphate + L-Inositol in the cytosol. Myo-Inositol-1(Or 4)-Monophosphatase (EC 3.1.3.25), encoded by gvg:HMPREF0421_20796.
- dTDPglucose => dTDP-4-oxo-6-deoxy-D-glucose + H2O in the cytosol. Dtdp-Glucose 4,6-Dehydratase (EC 4.2.1.46), encoded by gva:HMPREF0424_1177.
- ATP + D-Glucose <=> ADP + H+ + D-glucose-6-phosphate in the cytosol. Hexokinase (EC 2.7.1.1, 2.7.1.2), encoded by pmo:Pmob_0855 or bks:BBKW_1887.

Genes: gva:HMPREF0424_1276, gva:HMPREF0424_1177, pmo:Pmob_0855, bks:BBKW_1887, gvg:HMPREF0421_20796